AGORA2 Blautia luti DSM 14534: Glutamate metabolism
Organism: Blautia luti DSM 14534
5 reactions and 10 genes.

- D-Glutamate <=> L-glutamate in the cytosol. glutamate racemase (EC 5.1.1.3), encoded by Blautia_luti_DSM_14534.RAST.CDS.308.
- ATP + L-glutamate + Ammonium => ADP + L-glutamine + H+ + phosphate in the cytosol. Glutamine Synthetase (EC 6.3.1.2), encoded by (Blautia_luti_DSM_14534.RAST.CDS.915 or Blautia_luti_DSM_14534.RAST.CDS.1857) or Blautia_luti_DSM_14534.RAST.CDS.1618.
- L-glutamine + H2O => L-glutamate + Ammonium in the cytosol. glutaminase (EC 1.4.1.13, 1.4.7.1, 3.5.1.2, 3.5.1.38, 4.3.3.6, 6.3.4.2, 6.3.5.2, 6.3.5.4, 6.3.5.5), encoded by Blautia_luti_DSM_14534.RAST.CDS.428.
- L-glutamate + H2O + NADP+ <=> 2-Oxoglutarate + H+ + NADPH + Ammonium in the cytosol. glutamate dehydrogenase (NADP) (EC 1.4.1.4), encoded by Blautia_luti_DSM_14534.RAST.CDS.3281.
- 2 L-glutamate + NADP+ <=> 2-Oxoglutarate + L-glutamine + H+ + NADPH in the cytosol. L-Glutamate:NADP+ oxidoreductase (transaminating) (EC 1.4.1.13), encoded by (Blautia_luti_DSM_14534.RAST.CDS.1864 or Blautia_luti_DSM_14534.RAST.CDS.1935) and (Blautia_luti_DSM_14534.RAST.CDS.1863 or Blautia_luti_DSM_14534.RAST.CDS.2070).

Genes: Blautia_luti_DSM_14534.RAST.CDS.915, Blautia_luti_DSM_14534.RAST.CDS.1857, Blautia_luti_DSM_14534.RAST.CDS.1618, Blautia_luti_DSM_14534.RAST.CDS.3281, Blautia_luti_DSM_14534.RAST.CDS.428, Blautia_luti_DSM_14534.RAST.CDS.1864, Blautia_luti_DSM_14534.RAST.CDS.1935, Blautia_luti_DSM_14534.RAST.CDS.1863, Blautia_luti_DSM_14534.RAST.CDS.2070, Blautia_luti_DSM_14534.RAST.CDS.308